Propanoate metabolism in Streptococcus agalactiae GB00245
Subsystem of AGORA2 Streptococcus agalactiae GB00245, a genome-scale metabolic model of Streptococcus agalactiae GB00245, version 2.01. It holds 8 reactions and 15 genes.

1. 2-Hydroxybutyrate:NAD+ Oxidoreductase, EC 1.1.1.27
   2-Hydroxybutyrate + Nicotinamide adenine dinucleotide ⇌ 2-Oxobutanoate + proton + Nicotinamide adenine dinucleotide - reduced  (cytosol)
   Genes: QOR44_RS04470 [WP_000127487.1] or WP_000197052.1 or SAG0320_RS116810 or SAG0320_RS110765

2. 2-Oxobutanoate formate lyase, EC 2.3.1.54
   2-Oxobutanoate + Coenzyme A → Formate + Propanoyl-CoA  (cytosol)
   Genes: SAG0320_RS113470 or SAG0320_RS114025

3. Phosphate acetyltransferase, EC 2.3.1.8
   hydrogenphosphate + Propanoyl-CoA → Coenzyme A + Propanoyl phosphate  (cytosol)
   Genes: WP_032455489.1 or SAG0320_RS110040

4. Propionate kinase, EC 2.7.2.1
   ADP + Propanoyl phosphate ⇌ ATP + Propionate  (cytosol)
   Genes: WP_000047535.1 or SAG0320_RS115105

5. S 2 Methyl 3 oxopropanoyl CoA pyruvate carboxyltransferase
   (S)-methylmalonyl-CoA(5-) + Pyruvate ⇌ Oxaloacetate + Propanoyl-CoA  (cytosol)
   Genes: SAG0320_RS110260 or WP_001016474.1

6. Malonyl CoA pyruvate carboxytransferase
   Malonyl-CoA + Pyruvate ⇌ Acetyl-CoA + Oxaloacetate  (cytosol)
   Genes: WP_001016474.1 or SAG0320_RS110260

7. ATP:branched-chain-fatty-acid 1-phosphotransferase
   ATP + proton + Isobutyrate, 2-Methylpropanoate ⇌ 2-Methylpropanoyl phosphate + ADP  (cytosol)
   Genes: WP_000869694.1

8. 3-Oxopropanoate:NADP+ oxidoreductase (decarboxylating, CoA-acetylating)
   Coenzyme A + 3-oxopropanoate + Nicotinamide adenine dinucleotide phosphate ⇌ proton + Malonyl-CoA + Nicotinamide adenine dinucleotide phosphate - reduced  (cytosol)
   Genes: SAG0320_RS110225 or WP_000542452.1

Genes: QOR44_RS04470, WP_000197052.1, SAG0320_RS116810, SAG0320_RS110765, WP_000869694.1, WP_001016474.1, SAG0320_RS110260, SAG0320_RS110225, WP_000542452.1, SAG0320_RS113470, SAG0320_RS114025, WP_000047535.1, SAG0320_RS115105, WP_032455489.1, SAG0320_RS110040